Path2Models BMID000000142335: Glyoxylate and dicarboxylate metabolism
Organism: Mycobacterium tuberculosis 7199-99
17 reactions and 37 genes.
The model assigns no subsystems; reactions are grouped by the KEGG pathway of their KEGG reaction, so a group may be only a fragment of its pathway. Arrows are two-way because the pipeline did not curate directions.

- H2O + cis-aconitate(3-) <-> isocitrate(3-) in the intracellular. isocitrate hydro-lyase (cis-aconitate-forming) (EC 4.2.1.3), encoded by MT7199_1507.
- isocitrate(3-) <-> succinate(2-) + glyoxylate in the intracellular. isocitrate glyoxylate-lyase (succinate-forming) (EC 4.1.3.1), encoded by MT7199_0476 or MT7199_1942.
- H2O + acetyl-CoA(4-) + glyoxylate <-> H(+) + CoA + (S)-malate in the intracellular. acetyl-CoA:glyoxylate C-acetyltransferase (thioester-hydrolysing, carboxymethyl-forming) (EC 2.3.3.9, 4.1.3.2), encoded by MT7199_1863.
- H(+) + NADH(2-) + oxaloacetate <-> NAD(+) + (S)-malate in the intracellular. (S)-malate:NAD+ oxidoreductase (EC 1.1.1.299, 1.1.1.37, 1.1.1.38), encoded by MT7199_1269.
- glycine + (6S)-5,6,7,8-tetrahydrofolate + NAD(+) <-> NADH(2-) + CO(2) + NH4(+) + (6R)-5,10-methylenetetrahydrofolate in the intracellular. glycine synthase (EC 1.4.4.2, 1.8.1.4, 2.1.2.10), encoded by MT7199_1852 or MT7199_2241.
- H(+) + oxalyl-CoA(5-) <-> CO(2) + formyl-CoA(4-) in the intracellular. oxalyl-CoA carboxy-lyase (formyl-CoA-forming) (EC 4.1.1.8), encoded by MT7199_0120.
- (6R)-5,10-methylenetetrahydrofolate + H2O + glycine <-> L-serine + (6S)-5,6,7,8-tetrahydrofolate in the intracellular. 5,10-Methylenetetrahydrofolate:glycine hydroxymethyltransferase (EC 2.1.2.1), encoded by MT7199_0071 or MT7199_1120 or MT7199_2241.
- L-serine + glyoxylate <-> glycine + 3-hydroxypyruvate in the intracellular. L-Serine:glyoxylate aminotransferase (EC 2.6.1.45), encoded by MT7199_0071 or MT7199_1120.
- H2O + 10-formyltetrahydrofolate(2-) <-> H(+) + formate + (6S)-5,6,7,8-tetrahydrofolate in the intracellular. 10-Formyltetrahydrofolate amidohydrolase (EC 3.5.1.10), encoded by MT7199_2999.
- H(+) + L-glutamine zwitterion + ADP + phosphate <-> NH4(+) + ATP + L-glutamate in the intracellular. L-Glutamate:ammonia ligase (ADP-forming) (EC 6.3.1.2), encoded by MT7199_1904 or MT7199_2251 or MT7199_2253 or MT7199_2892.
- H2O + cis-aconitate(3-) <-> citrate in the intracellular. citrate hydro-lyase (cis-aconitate-forming) (EC 4.2.1.3, 4.2.1.4), encoded by MT7199_1507.
- H2O + acetyl-CoA(4-) + oxaloacetate <-> H(+) + CoA + citrate in the intracellular. acetyl-CoA:oxaloacetate C-acetyltransferase (thioester-hydrolysing) (EC 2.3.3.1, 2.3.3.3, 4.1.3.7), encoded by MT7199_0908 or MT7199_0915 or MT7199_1159 or MT7199_2529 or MT7199_3109.
- CoA + acetoacetyl-CoA(4-) <-> 2 acetyl-CoA(4-) in the intracellular. Acetyl-CoA:acetyl-CoA C-acetyltransferase (EC 2.3.1.16, 2.3.1.9), encoded by MT7199_0248 or MT7199_0878 or MT7199_0933 or MT7199_1099 or MT7199_1164 or MT7199_1355 or MT7199_1893 or MT7199_3584 or MT7199_3608 or MT7199_3618.
- H(+) + 3-phospho-D-glycerate + ADP <-> D-glycerate + ATP in the intracellular. ATP:(R)-glycerate 3-phosphotransferase (EC 2.7.1.31), encoded by MT7199_2235.
- succinyl-CoA(5-) <-> (R)-methylmalonyl-CoA(5-) in the intracellular. (R)-Methylmalonyl-CoA CoA-carbonylmutase (EC 5.4.99.2), encoded by MT7199_1525 or MT7199_1526.
- H(+) + (S)-methylmalonyl-CoA(5-) + ADP + phosphate <-> ATP + bicarbonate + propionyl-CoA(4-) in the intracellular. Propanoyl-CoA:carbon-dioxide ligase (ADP-forming) (EC 6.4.1.3), encoded by MT7199_0996 or MT7199_3322.
- 2 H(+) + 3-phospho-D-glycerate + 2-phosphonatoglycolate(3-) <-> D-ribulose 1,5-bisphosphate(4-) + dioxygen in the intracellular. D-Ribulose 1,5-bisphosphate oxygenase (EC 4.1.1.-, 4.1.1.39), encoded by MT7199_2085 or MT7199_2798.

Genes: MT7199_1507, MT7199_0908, MT7199_0915, MT7199_1159, MT7199_2529, MT7199_3109, MT7199_1269, MT7199_0248, MT7199_0878, MT7199_0933, MT7199_1099, MT7199_1164, MT7199_1355, MT7199_1893, MT7199_3584, MT7199_3608, MT7199_3618, MT7199_1904, MT7199_2251, MT7199_2253, MT7199_2892, MT7199_2235, MT7199_0071, MT7199_1120, MT7199_2241, MT7199_1525, MT7199_1526, MT7199_0996, MT7199_3322, MT7199_1863, MT7199_0476, MT7199_1942, MT7199_2999, MT7199_0120, MT7199_1852, MT7199_2085, MT7199_2798